2576376.3 (emmamglass/PATHGENN): Chloroalkane and chloroalkene degradation
Organism: Streptococcus sp. 1643
4 reactions and 3 genes.
The model file names no subsystems; reactions are grouped by the subsystem or pathway that their identifiers have in BiGG, VMH, KEGG or MetaCyc, so a group may be only a fragment of its pathway.
The model names genes by KEGG entries, such as dia:Dtpsy_1592. These are probably homologs, not this organism's own genes.

- cis-1,3-Dichloropropene + H2O ⇌ H+ + Cl- + cis-3-Chloro-2-propene-1-ol in the cytosol. cis-1,3-Dichloropropene chlorohydrolase (EC 3.8.1.5), encoded by dia:Dtpsy_1592.
- Dutch liquid + H2O ⇌ 2-Chloroethanol + H+ + Cl- in the cytosol. 1,2-Dichloroethane halidohydrolase (EC 3.8.1.5), encoded by dia:Dtpsy_1592.
- trans-1,3-Dichloropropene + H2O ⇌ trans-3-Chloro-2-propene-1-ol + H+ + Cl- in the cytosol. trans-1,3-Dichloropropene chlorohydrolase (EC 3.8.1.5), encoded by dia:Dtpsy_1592.
- cis-3-Chloro-2-propene-1-ol + NAD ⇌ cis-3-Chloroallyl aldehyde + NADH + H+ in the cytosol. cis-3-Chloro-2-propene-1-ol:NAD+ oxidoreductase (EC 1.1.1.1), encoded by ene:ENT_01630 or sor:SOR_0187.